Reactions with no subsystem in Streptococcus suis BM407 (part 1 of 2)
Subsystem of KBase model GCF_000026745.1, a genome-scale metabolic model of Streptococcus suis BM407. It holds 218 reactions and 166 genes.

1. citrate hydroxymutase, EC 4.2.1.3
   Citrate <-> Isocitrate  (cytosol)
   Genes: acnA

2. [Acyl-carrier-protein] acetyltransferase
   CoA + Myristoyl-ACP <-> Myristoyl-CoA + ACP  (cytosol)
   Genes: fabD

3. myristoyl-glycerol-3-phosphate O-acyltransferase, EC 2.3.1.15
   Glycerol-3-phosphate + Myristoyl-CoA -> CoA + 1-tetradecanoyl-sn-glycerol 3-phosphate  (cytosol)
   Genes: plsY and plsX

4. myristoyl-1-acylglycerol-3-phosphate O-acyltransferase, EC 2.3.1.51
   H+ + Myristoyl-CoA + 1-tetradecanoyl-sn-glycerol 3-phosphate -> CoA + 1,2-ditetradecanoyl-sn-glycerol 3-phosphate  (cytosol)
   Genes: SSUBM407_RS06400

5. stearyl-ACP:[acyl-carrier-protein] transferase, EC 2.3.1.3
   CoA + H+ + Octodecanoyl-ACP <-> strcoa + ACP  (cytosol)
   Genes: fabD

6. stearoyl-1-acylglycerol-3-phosphate O-acyltransferase, EC 2.3.1.51
   H+ + strcoa + 1-octadecanoyl-sn-glycerol 3-phosphate -> CoA + 1,2-dioctadecanoyl-sn-glycerol 3-phosphate  (cytosol)
   Genes: SSUBM407_RS06400

7. 13-methyl-tetra-decanoyl-ACP:[acyl-carrier-protein] transferase, EC 2.3.1.0
   CoA + 2 H+ + 13-methyl-tetra-decanoyl-ACP <-> fa3coa + ACP  (cytosol)
   Genes: fabD

8. isopentadecanoyl-glycerol-3-phosphate O-acyltransferase, EC 2.3.1.15
   Glycerol-3-phosphate + fa3coa -> CoA + 1-isopentadecanoyl-sn-glycerol 3-phosphate  (cytosol)
   Genes: plsY and plsX

9. isopentadecanoyl-1-acylglycerol-3-phosphate O-acyltransferase, EC 2.3.1.51
   fa3coa + 1-isopentadecanoyl-sn-glycerol 3-phosphate -> CoA + H+ + 1,2-diisopentadecanoyl-sn-glycerol 3-phosphate  (cytosol)
   Genes: SSUBM407_RS06400

10. isopentadecanoyl-Diacylglycerol kinase, EC 2.7.1.107
   ATP + 1,2-Diisopentadecanoyl-sn-glycerol <-> ADP + 1,2-diisopentadecanoyl-sn-glycerol 3-phosphate  (cytosol)
   Genes: SSUBM407_RS03085

11. isopentadecanoyl-phosphatidate cytidylyltransferase, EC 2.7.7.41
   CTP + 1,2-diisopentadecanoyl-sn-glycerol 3-phosphate <-> PPi + H+ + CDP-1,2-diisopentadecanoylglycerol  (cytosol)
   Genes: SSUBM407_RS09400

12. isopentadecanoyl-CDPdiacylglycerol:sn-glycerol-3-phosphate 3-phosphatidyltransferase, EC 2.7.8.5
   Glycerol-3-phosphate + CDP-1,2-diisopentadecanoylglycerol <-> CMP + Diisopentadecanoylphosphatidylglycerophosphate  (cytosol)
   Genes: pgsA

13. 2-methylbutanoyl-CoA:[acyl-carrier-protein] transferase, EC 2.3.1.0
   2-Methylbutyryl-CoA + ACP <-> CoA + H+ + 2-methylbutyryl-ACP  (cytosol)
   Genes: fabD

14. 4-methyl-3-oxo-hexanoyl-ACP:malonyl-[acyl-carrier-protein] C-acyltransferase (decarboxylating), EC 2.3.1.0
   Malonyl-acyl-carrierprotein- + 2-methylbutyryl-ACP -> CO2 + ACP + 4-methyl-3-oxo-hexanoyl-ACP  (cytosol)
   Genes: SSUBM407_RS08695 and fabF

15. 2-methylpropionyl-CoA:[acyl-carrier-protein] transferase, EC 2.3.1.0
   Isobutyryl-CoA + ACP <-> CoA + H+ + isobutyryl-ACP  (cytosol)
   Genes: fabD

16. 2-methylpropionyl-ACP:malonyl-[acyl-carrier-protein] C-acyltransferase (decarboxylating), EC 2.3.1.0
   Malonyl-acyl-carrierprotein- + isobutyryl-ACP -> CO2 + ACP + 4-methyl-3-oxo-pentanoyl-ACP  (cytosol)
   Genes: SSUBM407_RS08695 and fabF

17. 14-methyl-hexa-decanoyl-ACP:[acyl-carrier-protein] transferase, EC 2.3.1.0
   CoA + 2 H+ + 14-methyl-hexa-decanoyl-ACP <-> fa12coa + ACP  (cytosol)
   Genes: fabD

18. anteisoheptadecanoyl-1-acylglycerol-3-phosphate O-acyltransferase, EC 2.3.1.51
   fa12coa + 1-anteisoheptadecanoyl-sn-glycerol 3-phosphate -> CoA + H+ + 1,2-dianteisoheptadecanoyl-sn-glycerol 3-phosphate  (cytosol)
   Genes: SSUBM407_RS06400

19. anteisoheptadecanoyl-Diacylglycerol kinase, EC 2.7.1.107
   ATP + 1,2-Dianteisoheptadecanoyl-sn-glycerol <-> ADP + 1,2-dianteisoheptadecanoyl-sn-glycerol 3-phosphate  (cytosol)
   Genes: SSUBM407_RS03085

20. anteisoheptadecanoyl-phosphatidate cytidylyltransferase, EC 2.7.7.41
   CTP + 1,2-dianteisoheptadecanoyl-sn-glycerol 3-phosphate <-> PPi + H+ + CDP-1,2-dianteisoheptadecanoylglycerol  (cytosol)
   Genes: SSUBM407_RS09400

21. anteisoheptadecanoyl-CDPdiacylglycerol:sn-glycerol-3-phosphate 3-phosphatidyltransferase, EC 2.7.8.5
   Glycerol-3-phosphate + CDP-1,2-dianteisoheptadecanoylglycerol <-> CMP + Dianteisoheptadecanoylphosphatidylglycerophosphate  (cytosol)
   Genes: pgsA

22. anteisoheptadecanoyl-Phosphatidylglycerophosphate phosphohydrolase, EC 3.1.3.27
   H2O + Dianteisoheptadecanoylphosphatidylglycerophosphate -> Phosphate + H+ + Dianteisoheptadecanoylphosphatidylglycerol  (cytosol)

23. anteisoheptadecanoyl-cardiolipin synthase
   2 Dianteisoheptadecanoylphosphatidylglycerol <-> Glycerol + Anteisoheptadecanoylcardiolipin (B. subtilis)  (cytosol)
   Genes: cls

24. stearoyl-cardiolipin synthase
   2 Phosphatidylglycerol dioctadecanoyl <-> Glycerol + Stearoylcardiolipin (B. subtilis)  (cytosol)
   Genes: cls

25. isoheptadecanoyl-cardiolipin synthase
   2 Diisoheptadecanoylphosphatidylglycerol <-> Glycerol + Isoheptadecanoylcardiolipin (B. subtilis)  (cytosol)
   Genes: cls

26. myristoyl-cardiolipin synthase
   2 Phosphatidylglycerol ditetradecanoyl <-> Glycerol + Myristoylcardiolipin (B. subtilis)  (cytosol)
   Genes: cls

27. isohexadecanoyl-cardiolipin synthase
   2 Diisohexadecanoylphosphatidylglycerol <-> Glycerol + Isohexadecanoylcardiolipin (B. subtilis)  (cytosol)
   Genes: cls

28. isopentadecanoyl-cardiolipin synthase
   2 Diisopentadecanoylphosphatidylglycerol <-> Glycerol + Isopentadecanoylcardiolipin (B. subtilis)  (cytosol)
   Genes: cls

29. palmitoyl-cardiolipin synthase
   2 Phosphatidylglycerol dihexadecanoyl <-> Glycerol + Palmitoylcardiolipin (B. subtilis)  (cytosol)
   Genes: cls

30. isotetradecanoyl-cardiolipin synthase
   2 Diisotetradecanoylphosphatidylglycerol <-> Glycerol + Isotetradecanoylcardiolipin (B. subtilis)  (cytosol)
   Genes: cls

31. anteisopentadecanoyl-cardiolipin synthase
   2 Dianteisopentadecanoylphosphatidylglycerol <-> Glycerol + Anteisopentadecanoylcardiolipin (B. subtilis)  (cytosol)
   Genes: cls

32. GramPositiveBiomass auto biomass
   41.2914 ATP + 0.00793966 NAD + 0.00793966 NADP + 0.00793966 CoA + 0.00793966 FAD + 0.00793966 Pyridoxal phosphate + 0.00793966 S-Adenosyl-L-methionine + 0.261005 L-Glutamate + 0.00793966 Heme + 0.00793966 Mn2+ + 0.409331 Glycine + 0.00793966 Zn2+ + 0.267561 L-Alanine + 0.0424026 GTP + 0.323695 L-Lysine + 0.148326 L-Aspartate + 0.00793966 GSH + 0.00793966 Sulfate + 0.193398 L-Arginine + 0.0261242 CTP + 0.261005 L-Glutamine + 0.216753 L-Serine + 0.00793966 TPP + 0.00793966 Cu2+ + 0.113498 L-Methionine + 0.0282247 UTP + 0.00793966 Ca2+ + 0.0544956 L-Tryptophan + 0.176189 L-Phenylalanine + 41.257 H+ + 0.11104 L-Tyrosine + 0.056954 L-Cysteine + 0.00793966 Tetrahydrofolate + 0.00793966 Cl- + 0.34746 L-Leucine + 0.0158568 dATP + 0.00793966 Putrescine + 0.0819482 L-Histidine + 0.161028 L-Proline + 0.148326 L-Asparagine + 0.00793966 Co2+ + 0.307716 L-Valine + 0.186842 L-Threonine + 0.00793966 Calomide + 0.00793966 10-Formyltetrahydrofolate + 0.00793966 K+ + 0.00793966 Riboflavin + 0.0110191 dGTP + 0.00793966 Mg + 0.00793966 Spermidine + 0.270429 L-Isoleucine + 0.00793966 5-Methyltetrahydrofolate + 0.0110191 dCTP + 0.0158568 TTP + 0.00793966 Siroheme + 0.00180606 Bactoprenyl diphosphate + 0.00793966 Fe2+ + 0.00793966 fe3 + 0.00180606 tcam + 0.00793966 ACP + 0.00793966 2-Demethylmenaquinone 8 + 0.00793966 Menaquinone 8 + 0.00858713 phosphatidylethanolamine dioctadecanoyl + 0.00858713 Phosphatidylglycerol dioctadecanoyl + 0.00793966 Ubiquinone-8 + 0.00180606 Peptidoglycan polymer (n subunits) + 0.00180606 glycerol teichoic acid (n=45), linked, unsubstituted + 0.00180606 glycerol teichoic acid (n=45), linked, D-ala substituted + 0.00180606 glycerol teichoic acid (n=45), linked, glucose substituted + 0.00858713 Diisoheptadecanoylphosphatidylethanolamine + 0.00858713 Dianteisoheptadecanoylphosphatidylethanolamine + 0.00858713 Diisoheptadecanoylphosphatidylglycerol + 0.00858713 Dianteisoheptadecanoylphosphatidylglycerol + 0.00180606 Stearoyllipoteichoic acid (n=24), linked, unsubstituted + 0.00180606 Isoheptadecanoyllipoteichoic acid (n=24), linked, unsubstituted + 0.00180606 Anteisoheptadecanoyllipoteichoic acid (n=24), linked, unsubstituted + 0.00180606 Stearoyllipoteichoic acid (n=24), linked, glucose substituted + 0.00180606 Isoheptadecanoyllipoteichoic acid (n=24), linked, glucose substituted + 0.00180606 Anteisoheptadecanoyllipoteichoic acid (n=24), linked, glucose substituted + 0.00180606 Stearoyllipoteichoic acid (n=24), linked, N-acetyl-D-glucosamine + 0.00180606 Isoheptadecanoyllipoteichoic acid (n=24), linked, N-acetyl-D-glucosamine + 0.00180606 Anteisoheptadecanoyllipoteichoic acid (n=24), linked, N-acetyl-D-glucosamine + 0.00180606 Stearoyllipoteichoic acid (n=24), linked, D-alanine substituted + 0.00180606 Isoheptadecanoyllipoteichoic acid (n=24), linked, D-alanine substituted + 0.00180606 Anteisoheptadecanoyllipoteichoic acid (n=24), linked, D-alanine substituted + 0.00858713 Stearoylcardiolipin (B. subtilis) + 0.00858713 Isoheptadecanoylcardiolipin (B. subtilis) + 0.00858713 Anteisoheptadecanoylcardiolipin (B. subtilis) + Protein biosynthesis + DNA replication + RNA transcription -> 45.354 H2O + 41.257 ADP + 41.2491 Phosphate + 0.184898 PPi + 0.00793966 Dimethylbenzimidazole + 0.00793966 Cobinamide + Biomass + 0.00793966 apo-ACP + 0.00722423 Peptidoglycan polymer (n-1 subunits)  (cytosol)

33. Peptidoglycan subunit synthesis
   Undecaprenyl-diphospho-N-acetylmuramoyl--N-acetylglucosamine-L-ala-D-glu-meso-2-6-diaminopimeloyl-D-ala-D-ala + Peptidoglycan polymer (n-1 subunits) <-> Bactoprenyl diphosphate + Peptidoglycan polymer (n subunits)  (cytosol)
   Genes: pbp2a and pbp1a and pbp1b

34. Teichoic acid (unsubstituted) export, EC 3.6.3.40
   Prenol-45n teichoic acid + Peptidoglycan polymer (n-1 subunits) -> H+ + Undecaprenylphosphate + glycerol teichoic acid (n=45), linked, unsubstituted  (cytosol)

35. Teichoic acid (D-alanine substituted) export, EC 3.6.3.40
   Prenol-45n teichoic acid-alanine substituted + Peptidoglycan polymer (n-1 subunits) -> H+ + Undecaprenylphosphate + glycerol teichoic acid (n=45), linked, D-ala substituted  (cytosol)

36. Teichoic acid (glucose substituted) export, EC 3.6.3.40
   Prenol-45n teichoic acid-glucose substituted + Peptidoglycan polymer (n-1 subunits) -> H+ + Undecaprenylphosphate + glycerol teichoic acid (n=45), linked, glucose substituted  (cytosol)

37. anteisoheptadecanoyl-CDPdiacylglycerol-serine O-phosphatidyltransferase, EC 2.7.8.8
   L-Serine + CDP-1,2-dianteisoheptadecanoylglycerol -> CMP + 2 H+ + Dianteisoheptadecanoylphosphatidylserine  (cytosol)

38. anteisoheptadecanoyl-phosphatidylserine decarboxylase, EC 4.1.1.65
   2 H+ + Dianteisoheptadecanoylphosphatidylserine -> CO2 + Dianteisoheptadecanoylphosphatidylethanolamine  (cytosol)

39. anteisoheptadecanoyl-glycerol-3-phosphate O-acyltransferase, EC 2.3.1.15
   Glycerol-3-phosphate + fa12coa -> CoA + 1-anteisoheptadecanoyl-sn-glycerol 3-phosphate  (cytosol)
   Genes: plsY and plsX

40. 12-methyl-tetra-decanoyl-ACP:[acyl-carrier-protein] transferase, EC 2.3.1.0
   CoA + 2 H+ + 12-methyl-tetra-decanoyl-ACP <-> fa4coa + ACP  (cytosol)
   Genes: fabD

41. anteisopentadecanoyl-glycerol-3-phosphate O-acyltransferase, EC 2.3.1.15
   Glycerol-3-phosphate + fa4coa -> CoA + 1-anteisopentadecanoyl-sn-glycerol 3-phosphate  (cytosol)
   Genes: plsY and plsX

42. anteisopentadecanoyl-1-acylglycerol-3-phosphate O-acyltransferase, EC 2.3.1.51
   fa4coa + 1-anteisopentadecanoyl-sn-glycerol 3-phosphate -> CoA + H+ + 1,2-dianteisopentadecanoyl-sn-glycerol 3-phosphate  (cytosol)
   Genes: SSUBM407_RS06400

43. anteisopentadecanoyl-phosphatidate cytidylyltransferase, EC 2.7.7.41
   CTP + 1,2-dianteisopentadecanoyl-sn-glycerol 3-phosphate <-> PPi + H+ + CDP-1,2-dianteisopentadecanoylglycerol  (cytosol)
   Genes: SSUBM407_RS09400

44. anteisopentadecanoyl-CDPdiacylglycerol:sn-glycerol-3-phosphate 3-phosphatidyltransferase, EC 2.7.8.5
   Glycerol-3-phosphate + CDP-1,2-dianteisopentadecanoylglycerol <-> CMP + Dianteisopentadecanoylphosphatidylglycerophosphate  (cytosol)
   Genes: pgsA

45. anteisopentadecanoyl-Diacylglycerol kinase, EC 2.7.1.107
   ATP + 1,2-Dianteisopentadecanoyl-sn-glycerol <-> ADP + 1,2-dianteisopentadecanoyl-sn-glycerol 3-phosphate  (cytosol)
   Genes: SSUBM407_RS03085

46. 12-methyl-tridecanoyl-ACP:[acyl-carrier-protein] transferase, EC 2.3.1.0
   CoA + 2 H+ + 12-methyl-tridecanoyl-ACP <-> fa1coa + ACP  (cytosol)
   Genes: fabD

47. isotetradecanoyl-1-acylglycerol-3-phosphate O-acyltransferase, EC 2.3.1.51
   fa1coa + 1-isotetradecanoyl-sn-glycerol 3-phosphate -> CoA + H+ + 1,2-diisotetradecanoyl-sn-glycerol 3-phosphate  (cytosol)
   Genes: SSUBM407_RS06400

48. isotetradecanoyl-phosphatidate cytidylyltransferase, EC 2.7.7.41
   CTP + 1,2-diisotetradecanoyl-sn-glycerol 3-phosphate <-> PPi + H+ + CDP-1,2-diisotetradecanoylglycerol  (cytosol)
   Genes: SSUBM407_RS09400

49. isotetradecanoyl-CDPdiacylglycerol:sn-glycerol-3-phosphate 3-phosphatidyltransferase, EC 2.7.8.5
   Glycerol-3-phosphate + CDP-1,2-diisotetradecanoylglycerol <-> CMP + Diisotetradecanoylphosphatidylglycerophosphate  (cytosol)
   Genes: pgsA

50. isotetradecanoyl-Diacylglycerol kinase, EC 2.7.1.107
   ATP + 1,2-Diisotetradecanoyl-sn-glycerol <-> ADP + 1,2-diisotetradecanoyl-sn-glycerol 3-phosphate  (cytosol)
   Genes: SSUBM407_RS03085

51. isotetradecanoyl-glycerol-3-phosphate O-acyltransferase, EC 2.3.1.15
   Glycerol-3-phosphate + fa1coa -> CoA + 1-isotetradecanoyl-sn-glycerol 3-phosphate  (cytosol)
   Genes: plsY and plsX

52. 15-methyl-hexa-decanoyl-ACP:[acyl-carrier-protein] transferase, EC 2.3.1.0
   CoA + 2 H+ + 15-methyl-hexa-decanoyl-ACP <-> fa11coa + ACP  (cytosol)
   Genes: fabD

53. isoheptadecanoyl-glycerol-3-phosphate O-acyltransferase, EC 2.3.1.15
   Glycerol-3-phosphate + fa11coa -> CoA + 1-isoheptadecanoyl-sn-glycerol 3-phosphate  (cytosol)
   Genes: plsY and plsX

54. isoheptadecanoyl-1-acylglycerol-3-phosphate O-acyltransferase, EC 2.3.1.51
   fa11coa + 1-isoheptadecanoyl-sn-glycerol 3-phosphate -> CoA + H+ + 1,2-diisoheptadecanoyl-sn-glycerol 3-phosphate  (cytosol)
   Genes: SSUBM407_RS06400

55. isoheptadecanoyl-Diacylglycerol kinase, EC 2.7.1.107
   ATP + 1,2-Diisoheptadecanoyl-sn-glycerol <-> ADP + 1,2-diisoheptadecanoyl-sn-glycerol 3-phosphate  (cytosol)
   Genes: SSUBM407_RS03085

56. isoheptadecanoyl-phosphatidate cytidylyltransferase, EC 2.7.7.41
   CTP + 1,2-diisoheptadecanoyl-sn-glycerol 3-phosphate <-> PPi + H+ + CDP-1,2-diisoheptadecanoylglycerol  (cytosol)
   Genes: SSUBM407_RS09400

57. isoheptadecanoyl-CDPdiacylglycerol:sn-glycerol-3-phosphate 3-phosphatidyltransferase, EC 2.7.8.5
   Glycerol-3-phosphate + CDP-1,2-diisoheptadecanoylglycerol <-> CMP + Diisoheptadecanoylphosphatidylglycerophosphate  (cytosol)
   Genes: pgsA

58. isoheptadecanoyl-Phosphatidylglycerophosphate phosphohydrolase, EC 3.1.3.27
   H2O + Diisoheptadecanoylphosphatidylglycerophosphate -> Phosphate + H+ + Diisoheptadecanoylphosphatidylglycerol  (cytosol)

59. isoheptadecanoyl-CDPdiacylglycerol-serine O-phosphatidyltransferase, EC 2.7.8.8
   L-Serine + CDP-1,2-diisoheptadecanoylglycerol -> CMP + 2 H+ + Diisoheptadecanoylphosphatidylserine  (cytosol)

60. isoheptadecanoyl-phosphatidylserine decarboxylase, EC 4.1.1.65
   2 H+ + Diisoheptadecanoylphosphatidylserine -> CO2 + Diisoheptadecanoylphosphatidylethanolamine  (cytosol)

61. 14-methyl-pentadecanoyl-ACP:[acyl-carrier-protein] transferase, EC 2.3.1.0
   CoA + 2 H+ + 14-methyl-pentadecanoyl-ACP <-> fa6coa + ACP  (cytosol)
   Genes: fabD

62. isohexadecanoyl-1-acylglycerol-3-phosphate O-acyltransferase, EC 2.3.1.51
   fa6coa + 1-isohexadecanoyl-sn-glycerol 3-phosphate -> CoA + H+ + 1,2-diisohexadecanoyl-sn-glycerol 3-phosphate  (cytosol)
   Genes: SSUBM407_RS06400

63. isohexadecanoyl-phosphatidate cytidylyltransferase, EC 2.7.7.41
   CTP + 1,2-diisohexadecanoyl-sn-glycerol 3-phosphate <-> PPi + H+ + CDP-1,2-diisohexadecanoylglycerol  (cytosol)
   Genes: SSUBM407_RS09400

64. isohexadecanoyl-CDPdiacylglycerol:sn-glycerol-3-phosphate 3-phosphatidyltransferase, EC 2.7.8.5
   Glycerol-3-phosphate + CDP-1,2-diisohexadecanoylglycerol <-> CMP + Diisohexadecanoylphosphatidylglycerophosphate  (cytosol)
   Genes: pgsA

65. isohexadecanoyl-Diacylglycerol kinase, EC 2.7.1.107
   ATP + 1,2-Diisohexadecanoyl-sn-glycerol <-> ADP + 1,2-diisohexadecanoyl-sn-glycerol 3-phosphate  (cytosol)
   Genes: SSUBM407_RS03085

66. isohexadecanoyl-glycerol-3-phosphate O-acyltransferase, EC 2.3.1.15
   Glycerol-3-phosphate + fa6coa -> CoA + 1-isohexadecanoyl-sn-glycerol 3-phosphate  (cytosol)
   Genes: plsY and plsX

67. 3-methylbutanoyl-CoA:[acyl-carrier-protein] transferase, EC 2.3.1.0
   Isovaleryl-CoA + ACP <-> CoA + H+ + isovaleryl-ACP  (cytosol)
   Genes: fabD

68. 3-methylbutanoyl-ACP:malonyl-[acyl-carrier-protein] C-acyltransferase (decarboxylating), EC 2.3.1.0
   Malonyl-acyl-carrierprotein- + isovaleryl-ACP -> CO2 + ACP + 5-methyl-3-oxo-hexanoyl-ACP  (cytosol)
   Genes: SSUBM407_RS08695 and fabF

69. 5-methyl-3-oxo-hexanoyl-ACP:NADP+ oxidoreductase, EC 1.1.1.0
   NADPH + H+ + 5-methyl-3-oxo-hexanoyl-ACP <-> NADP + 5-methyl-3-hydroxy-hexanoyl-ACP  (cytosol)
   Genes: fabG

70. 5-methyl-3-hydroxy-hexanoyl-ACP hydro-lyase, EC 4.2.1.0
   5-methyl-3-hydroxy-hexanoyl-ACP -> H2O + 5-methyl-trans-hex-2-enoyl-ACP  (cytosol)

71. 5-methyl-trans-hex-2-enoyl-ACP:NAD+ oxidoreductase (A-specific), EC 1.3.1.0
   NADH + H+ + 5-methyl-trans-hex-2-enoyl-ACP -> NAD + 5-methyl-hexanoyl-ACP  (cytosol)

72. 5-methyl-hexanoyl-ACP:malonyl-[acyl-carrier-protein] C-acyltransferase (decarboxylating), EC 2.3.1.0
   Malonyl-acyl-carrierprotein- + 5-methyl-hexanoyl-ACP -> CO2 + ACP + 7-methyl-3-oxo-octanoyl-ACP  (cytosol)
   Genes: SSUBM407_RS08695 and fabF

73. 7-methyl-3-oxo-octanoyl-ACP:NADP+ oxidoreductase, EC 1.1.1.0
   NADPH + H+ + 7-methyl-3-oxo-octanoyl-ACP <-> NADP + 7-methyl-3-hydroxy-octanoyl-ACP  (cytosol)
   Genes: fabG

74. 7-methyl-3-hydroxy-octanoyl-ACP hydro-lyase, EC 4.2.1.0
   7-methyl-3-hydroxy-octanoyl-ACP -> H2O + 7-methyl-trans-oct-2-enoyl-ACP  (cytosol)

75. 7-methyl-trans-oct-2-enoyl-ACP:NAD+ oxidoreductase (A-specific), EC 1.3.1.0
   NADH + H+ + 7-methyl-trans-oct-2-enoyl-ACP -> NAD + 7-methyl-octanoyl-ACP  (cytosol)

76. 7-methyl-octanoyl-ACP:malonyl-[acyl-carrier-protein] C-acyltransferase (decarboxylating), EC 2.3.1.0
   Malonyl-acyl-carrierprotein- + 7-methyl-octanoyl-ACP -> CO2 + ACP + 9-methyl-3-oxo-decanoyl-ACP  (cytosol)
   Genes: SSUBM407_RS08695 and fabF

77. 9-methyl-3-oxo-decanoyl-ACP:NADP+ oxidoreductase, EC 1.1.1.0
   NADPH + H+ + 9-methyl-3-oxo-decanoyl-ACP <-> NADP + 9-methyl-3-hydroxy-decanoyl-ACP  (cytosol)
   Genes: fabG

78. 9-methyl-3-hydroxy-decanoyl-ACP hydro-lyase, EC 4.2.1.0
   9-methyl-3-hydroxy-decanoyl-ACP -> H2O + 9-methyl-trans-dec-2-enoyl-ACP  (cytosol)

79. 9-methyl-trans-dec-2-enoyl-ACP:NAD+ oxidoreductase (A-specific), EC 1.3.1.0
   NADH + H+ + 9-methyl-trans-dec-2-enoyl-ACP -> NAD + 9-methyl-decanoyl-ACP  (cytosol)

80. 9-methyl-decanoyl-ACP:malonyl-[acyl-carrier-protein] C-acyltransferase (decarboxylating), EC 2.3.1.0
   Malonyl-acyl-carrierprotein- + 9-methyl-decanoyl-ACP -> CO2 + ACP + 11-methyl-3-oxo-dodecanoyl-ACP  (cytosol)
   Genes: SSUBM407_RS08695 and fabF

81. 11-methyl-3-oxo-dodecanoyl-ACP:NADP+ oxidoreductase, EC 1.1.1.0
   NADPH + H+ + 11-methyl-3-oxo-dodecanoyl-ACP <-> NADP + 11-methyl-3-hydroxy-dodecanoyl-ACP  (cytosol)
   Genes: fabG

82. 11-methyl-3-hydroxy-dodecanoyl-ACP hydro-lyase, EC 4.2.1.0
   11-methyl-3-hydroxy-dodecanoyl-ACP -> H2O + 11-methyl-trans-dodec-2-enoyl-ACP  (cytosol)

83. 11-methyl-trans-dodec-2-enoyl-ACP:NAD+ oxidoreductase (A-specific), EC 1.3.1.0
   NADH + H+ + 11-methyl-trans-dodec-2-enoyl-ACP -> NAD + 11-methyl-dodecanoyl-ACP  (cytosol)

84. 11-methyl-dodecanoyl-ACP:malonyl-[acyl-carrier-protein] C-acyltransferase (decarboxylating), EC 2.3.1.0
   Malonyl-acyl-carrierprotein- + 11-methyl-dodecanoyl-ACP -> CO2 + ACP + 13-methyl-3-oxo-tetra-decanoyl-ACP  (cytosol)
   Genes: SSUBM407_RS08695 and fabF

85. 13-methyl-3-oxo-tetra-decanoyl-ACP:NADP+ oxidoreductase, EC 1.1.1.0
   NADPH + H+ + 13-methyl-3-oxo-tetra-decanoyl-ACP <-> NADP + 13-methyl-3-hydroxy-tetra-decanoyl-ACP  (cytosol)
   Genes: fabG

86. 13-methyl-3-hydroxy-tetra-decanoyl-ACP hydro-lyase, EC 4.2.1.0
   13-methyl-3-hydroxy-tetra-decanoyl-ACP -> H2O + 13-methyl-trans-tetra-dec-2-enoyl-ACP  (cytosol)

87. 13-methyl-trans-tetra-dec-2-enoyl-ACP:NAD+ oxidoreductase (A-specific), EC 1.3.1.0
   NADH + H+ + 13-methyl-trans-tetra-dec-2-enoyl-ACP -> NAD + 13-methyl-tetra-decanoyl-ACP  (cytosol)

88. 13-methyl-tetra-decanoyl-ACP:malonyl-[acyl-carrier-protein] C-acyltransferase (decarboxylating), EC 2.3.1.0
   Malonyl-acyl-carrierprotein- + 13-methyl-tetra-decanoyl-ACP -> CO2 + ACP + 15-methyl-3-oxo-hexa-decanoyl-ACP  (cytosol)
   Genes: SSUBM407_RS08695 and fabF

89. 15-methyl-3-oxo-hexa-decanoyl-ACP:NADP+ oxidoreductase, EC 1.1.1.0
   NADPH + H+ + 15-methyl-3-oxo-hexa-decanoyl-ACP <-> NADP + 15-methyl-3-hydroxy-hexa-decanoyl-ACP  (cytosol)
   Genes: fabG

90. 15-methyl-3-hydroxy-hexa-decanoyl-ACP hydro-lyase, EC 4.2.1.0
   15-methyl-3-hydroxy-hexa-decanoyl-ACP -> H2O + 15-methyl-trans-hexa-dec-2-enoyl-ACP  (cytosol)

91. 15-methyl-trans-hexa-dec-2-enoyl-ACP:NAD+ oxidoreductase (A-specific), EC 1.3.1.0
   NADH + H+ + 15-methyl-trans-hexa-dec-2-enoyl-ACP -> NAD + 15-methyl-hexa-decanoyl-ACP  (cytosol)

92. 4-methyl-3-oxo-pentanoyl-ACP:NADP+ oxidoreductase, EC 1.1.1.0
   NADPH + H+ + 4-methyl-3-oxo-pentanoyl-ACP <-> NADP + 4-methyl-3-hydroxy-pentanoyl-ACP  (cytosol)
   Genes: fabG

93. 4-methyl-3-oxo-hexanoyl-ACP:NADP+ oxidoreductase, EC 1.1.1.0
   NADPH + H+ + 4-methyl-3-oxo-hexanoyl-ACP <-> NADP + 4-methyl-3-hydroxy-hexanoyl-ACP  (cytosol)
   Genes: fabG

94. 4-methyl-3-hydroxy-hexanoyl-ACP hydro-lyase, EC 4.2.1.0
   4-methyl-3-hydroxy-hexanoyl-ACP -> H2O + 4-methyl-trans-hex-2-enoyl-ACP  (cytosol)

95. 4-methyl-trans-hex-2-enoyl-ACP:NAD+ oxidoreductase (A-specific), EC 1.3.1.0
   NADH + H+ + 4-methyl-trans-hex-2-enoyl-ACP -> NAD + 4-methyl-hexanoyl-ACP  (cytosol)

96. 4-methyl-hexanoyl-ACP:malonyl-[acyl-carrier-protein] C-acyltransferase (decarboxylating), EC 2.3.1.0
   Malonyl-acyl-carrierprotein- + 4-methyl-hexanoyl-ACP -> CO2 + ACP + 6-methyl-3-oxo-octanoyl-ACP  (cytosol)
   Genes: SSUBM407_RS08695 and fabF

97. 6-methyl-3-oxo-octanoyl-ACP:NADP+ oxidoreductase, EC 1.1.1.0
   NADPH + H+ + 6-methyl-3-oxo-octanoyl-ACP <-> NADP + 6-methyl-3-hydroxy-octanoyl-ACP  (cytosol)
   Genes: fabG

98. 6-methyl-3-hydroxy-octanoyl-ACP hydro-lyase, EC 4.2.1.0
   6-methyl-3-hydroxy-octanoyl-ACP -> H2O + 6-methyl-trans-oct-2-enoyl-ACP  (cytosol)

99. 6-methyl-trans-oct-2-enoyl-ACP:NAD+ oxidoreductase (A-specific), EC 1.3.1.0
   NADH + H+ + 6-methyl-trans-oct-2-enoyl-ACP -> NAD + 6-methyl-octanoyl-ACP  (cytosol)

100. 6-methyl-octanoyl-ACP:malonyl-[acyl-carrier-protein] C-acyltransferase (decarboxylating), EC 2.3.1.0
   Malonyl-acyl-carrierprotein- + 6-methyl-octanoyl-ACP -> CO2 + ACP + 8-methyl-3-oxo-decanoyl-ACP  (cytosol)
   Genes: SSUBM407_RS08695 and fabF

101. 8-methyl-3-oxo-decanoyl-ACP:NADP+ oxidoreductase, EC 1.1.1.0
   NADPH + H+ + 8-methyl-3-oxo-decanoyl-ACP <-> NADP + 8-methyl-3-hydroxy-decanoyl-ACP  (cytosol)
   Genes: fabG

102. 8-methyl-3-hydroxy-decanoyl-ACP hydro-lyase, EC 4.2.1.0
   8-methyl-3-hydroxy-decanoyl-ACP -> H2O + 8-methyl-trans-dec-2-enoyl-ACP  (cytosol)

103. 8-methyl-trans-dec-2-enoyl-ACP:NAD+ oxidoreductase (A-specific), EC 1.3.1.0
   NADH + H+ + 8-methyl-trans-dec-2-enoyl-ACP -> NAD + 8-methyl-decanoyl-ACP  (cytosol)

104. 8-methyl-decanoyl-ACP:malonyl-[acyl-carrier-protein] C-acyltransferase (decarboxylating), EC 2.3.1.0
   Malonyl-acyl-carrierprotein- + 8-methyl-decanoyl-ACP -> CO2 + ACP + 10-methyl-3-oxo-dodecanoyl-ACP  (cytosol)
   Genes: SSUBM407_RS08695 and fabF